Path2Models BMID000000141849: Thiamine metabolism
Organism: Staphylothermus marinus (strain ATCC 43588 / DSM 3639 / F1)
8 reactions and 7 genes.
The model assigns no subsystems; reactions are grouped by the KEGG pathway of their KEGG reaction, so a group may be only a fragment of its pathway. Arrows are two-way because the pipeline did not curate directions.

1. Thiamin hydrolase, EC 3.5.99.2
   H2O + Thiamine ⇌ H(+) + 4-amino-5-hydroxymethyl-2-methylpyrimidine + 5-(2-hydroxyethyl)-4-methylthiazole  (intracellular)
   Genes: tenA [Smar_0054]

2. ATP:4-amino-5-hydroxymethyl-2-methylpyrimidine 5-phosphotransferase, EC 2.7.1.49
   H(+) + ADP + 4-amino-2-methyl-5-phosphonatomethylpyrimidine(2-) ⇌ ATP + 4-amino-5-hydroxymethyl-2-methylpyrimidine  (intracellular)
   Genes: SMAR_RS00240 [Smar_0049] or MetaCyc_GHK2_49_MONOMER

3. ATP:4-methyl-5-(2-hydroxyethyl)-thiazole 2-phosphotransferase, EC 2.7.1.50
   H(+) + ADP + 4-methyl-5-(2-phosphonatooxyethyl)thiazole(2-) ⇌ ATP + 5-(2-hydroxyethyl)-4-methylthiazole  (intracellular)

4. R07461
   [Enzyme]-S-sulfanylcysteine + C15813 ⇌ C15814  (intracellular)
   Genes: SMAR_RS02255 [Smar_0447]

5. ATP:4-amino-2-methyl-5-phosphomethylpyrimidine phosphotransferase, EC 2.7.4.7
   2-Methyl-4-amino-5-hydroxymethylpyrimidine diphosphate + ADP ⇌ ATP + 4-amino-2-methyl-5-phosphonatomethylpyrimidine(2-)  (intracellular)
   Genes: SMAR_RS00240 [Smar_0049] or MetaCyc_GHK2_49_MONOMER

6. 2-methyl-4-amino-5-hydroxymethylpyrimidine-diphosphate:4-methyl-5-(2-phosphoethyl)-thiazole 2-methyl-4-aminopyridine-5-methenyltransferase, EC 2.5.1.3
   H(+) + 2-Methyl-4-amino-5-hydroxymethylpyrimidine diphosphate + 4-methyl-5-(2-phosphonatooxyethyl)thiazole(2-) ⇌ diphosphate(3-) + thiamine(1+) monophosphate(2-)  (intracellular)
   Genes: MetaCyc_GHK2_49_MONOMER

7. Thiamin diphosphate phosphohydrolase, EC 3.6.1.15
   H2O + Thiamine diphosphate ⇌ H(+) + thiamine(1+) monophosphate(2-) + phosphate  (intracellular)
   Genes: SMAR_RS06525 [Smar_1253] or SMAR_RS08175 [Smar_1576]

8. ATP:thiamin-phosphate phosphotransferase, EC 2.7.4.16
   ATP + thiamine(1+) monophosphate(2-) ⇌ ADP + Thiamine diphosphate  (intracellular)
   Genes: SMAR_RS08175 [Smar_1576] or SMAR_RS06525 [Smar_1253] or MetaCyc_GHK2_1630_MONOMER

Genes: SMAR_RS06525, SMAR_RS08175, MetaCyc_GHK2_1630_MONOMER, tenA, SMAR_RS02255, SMAR_RS00240, MetaCyc_GHK2_49_MONOMER